Cardiolipin Biosynthesis CL(a-13:0/17:0/21:0/i-21:0) (SMP0664796)

Organism: Rattus norvegicus
Category: Metabolite Pathway / Metabolic
Propagated by homology from SMP0224286

Description:
Cardiolipin (CL) is an important component of the inner mitochondrial membrane where it constitutes about 20% of the total lipid composition. It is essential for the optimal function of numerous enzymes that are involved in mitochondrial energy metabolism (Wikipedia). Cardiolipin biosynthesis occurs mainly in the mitochondria, but there also exists an alternative synthesis route for CDP-diacylglycerol that takes place in the endoplasmic reticulum. This second route may supplement this pathway. All membrane-localized enzymes are coloured dark green in the image. First, dihydroxyacetone phosphate (or glycerone phosphate) from glycolysis is used by the cytosolic enzyme glycerol-3-phosphate dehydrogenase [NAD(+)] to synthesize sn-glycerol 3-phosphate. Second, the mitochondrial outer membrane enzyme glycerol-3-phosphate acyltransferase esterifies an acyl-group to the sn-1 position of sn-glycerol 3-phosphate to form 1-acyl-sn-glycerol 3-phosphate (lysophosphatidic acid or LPA). Third, the enzyme 1-acyl-sn-glycerol-3-phosphate acyltransferase converts LPA into phosphatidic acid (PA or 1,2-diacyl-sn-glycerol 3-phosphate) by esterifying an acyl-group to the sn-2 position of the glycerol backbone. PA is then transferred to the inner mitochondrial membrane to continue cardiolipin synthesis. Fourth, magnesium-dependent phosphatidate cytidylyltransferase catalyzes the conversion of PA into CDP-diacylglycerol. Fifth, CDP-diacylglycerol--glycerol-3-phosphate 3-phosphatidyltransferase synthesizes phosphatidylglycerophosphate (PGP). Sixth, phosphatidylglycerophosphatase and protein-tyrosine phosphatase dephosphorylates PGP to form phosphatidylglycerol (PG). Last, cardiolipin synthase catalyzes the synthesis of cardiolipin by transferring a phosphatidyl group from a second CDP-diacylglycerol to PG. It requires a divalent metal cation cofactor.

References:
PMID 15057822, PMID 22673903, PMID 15489334, PMID 15632090